One subsystem of AGORA2 Streptococcus downei MFe28, a genome-scale metabolic model of Streptococcus downei MFe28, version 2.01: 9 reactions and 9 genes.

1. 5aizc decarboxylase, EC 4.1.1.21
   5-amino-1-(5-phospho-D-ribosyl)imidazole-4-carboxylate + H+ => 5-amino-1-(5-phospho-D-ribosyl)imidazole + CO2  (cytosol)
   Genes: (Streptococcus_downei_MFe28__.RAST.CDS.450 and Streptococcus_downei_MFe28__.RAST.CDS.449) or Streptococcus_downei_MFe28__.RAST.CDS.450 or Streptococcus_downei_MFe28__.RAST.CDS.449

2. Adenosine Deaminase, EC 3.5.4.4
   Adenosine + H2O + H+ => Inosine + Ammonium  (cytosol)
   Genes: Streptococcus_downei_MFe28__.RAST.CDS.1826

3. Purine-Nucleoside Phosphorylase (Inosine), EC 2.4.2.1, 2.4.2.15
   Inosine + phosphate <=> Hypoxanthine + alpha-D-Ribose 1-phosphate  (cytosol)
   Genes: Streptococcus_downei_MFe28__.RAST.CDS.447 or Streptococcus_downei_MFe28__.RAST.CDS.1780 or Streptococcus_downei_MFe28__.RAST.CDS.1783

4. Purine-Nucleoside Phosphorylase (Deoxyinosine), EC 2.4.2.1, 2.4.2.4
   Deoxyinosine + phosphate <=> 2-Deoxy-D-ribose 1-phosphate + Hypoxanthine  (cytosol)
   Genes: Streptococcus_downei_MFe28__.RAST.CDS.1783 or Streptococcus_downei_MFe28__.RAST.CDS.1780 or Streptococcus_downei_MFe28__.RAST.CDS.447

5. Purine-Nucleoside Phosphorylase (Deoxyadenosine), EC 2.4.2.1
   2-deoxyadenosine + phosphate <=> 2-Deoxy-D-ribose 1-phosphate + Adenine  (cytosol)
   Genes: Streptococcus_downei_MFe28__.RAST.CDS.1783 or Streptococcus_downei_MFe28__.RAST.CDS.1780 or Streptococcus_downei_MFe28__.RAST.CDS.447

6. Purine-Nucleoside Phosphorylase (Deoxyguanosine), EC 2.4.2.1, 2.4.2.4
   Deoxyguanosine + phosphate <=> 2-Deoxy-D-ribose 1-phosphate + Guanine  (cytosol)
   Genes: Streptococcus_downei_MFe28__.RAST.CDS.1783 or Streptococcus_downei_MFe28__.RAST.CDS.1780 or Streptococcus_downei_MFe28__.RAST.CDS.447

7. Purine-Nucleoside Phosphorylase (Guanosine), EC 2.4.2.1, 2.4.2.15
   Guanosine + phosphate <=> Guanine + alpha-D-Ribose 1-phosphate  (cytosol)
   Genes: Streptococcus_downei_MFe28__.RAST.CDS.447 or Streptococcus_downei_MFe28__.RAST.CDS.1780 or Streptococcus_downei_MFe28__.RAST.CDS.1783

8. 5-Nucleotidase (IMP), EC 3.1.3.5, 3.1.3.99
   H2O + IMP => Inosine + phosphate  (cytosol)
   Genes: Streptococcus_downei_MFe28__.RAST.CDS.1757 or Streptococcus_downei_MFe28__.RAST.CDS.1498

9. Xanthine phosphoribosyltransferase, reversible, EC 2.4.2.22, 2.4.2.8
   Diphosphate + Xanthosine 5-phosphate <=> 5-Phospho-alpha-D-ribose 1-diphosphate + Xanthine  (cytosol)
   Genes: Streptococcus_downei_MFe28__.RAST.CDS.407

Subsystem: Purine catabolism